Glycine, serine, alanine, and threonine metabolism in Bacteroides sp. D20
Subsystem of AGORA 1.03 Bacteroides sp. D20, a genome-scale metabolic model of Bacteroides sp. D20. It holds 20 reactions and 22 genes.

1. aspartate kinase, irreversible (ASPKi)
   L-aspartate(1-) + ATP -> 4-Phospho-L-aspartate + ADP  (cytosol)
   Genes: 585543.3.peg.1687 or 585543.3.peg.2881 or 585543.3.peg.611

2. aspartate-semialdehyde dehydrogenase (ASAD), EC 1.2.1.11
   L-Aspartate 4-semialdehyde + NADP+ + phosphate <-> 4-Phospho-L-aspartate + H+ + NADPH  (cytosol)
   Genes: 585543.3.peg.1570

3. Choline sulfate sulfohydrolase (CHOLSH), EC 3.1.6.6
   Choline sulfate + H2O -> Choline + H+ + sulfate  (cytosol)
   Genes: 585543.3.peg.1870 or 585543.3.peg.2537

4. homoserine dehydrogenase (NADH) (HSDx)
   L-homoserine + NAD+ <-> L-Aspartate 4-semialdehyde + H+ + NADH  (cytosol)
   Genes: 585543.3.peg.611

5. homoserine dehydrogenase (NADPH) (HSDy), EC 1.1.1.3
   L-homoserine + NADP+ <-> L-Aspartate 4-semialdehyde + H+ + NADPH  (cytosol)
   Genes: 585543.3.peg.611

6. homoserine kinase (HSK), EC 2.7.1.39
   ATP + L-homoserine -> ADP + H+ + O-phosphonato-L-homoserine(2-)  (cytosol)
   Genes: 585543.3.peg.3258 or 585543.3.peg.610

7. Threonine Synthase (THRS), EC 4.2.3.1
   H2O + O-phosphonato-L-homoserine(2-) -> phosphate + L-threonine  (cytosol)
   Genes: 585543.3.peg.609

8. Threonine aldolase (THRAi)
   L-threonine -> acetaldehyde + Glycine  (cytosol)
   Genes: 585543.3.peg.26

9. glycine-cleavage complex (GCCa), EC 1.4.4.2
   Glycine + H+ + Lipoylprotein -> S-Aminomethyldihydrolipoylprotein + CO2  (cytosol)
   Genes: 585543.3.peg.1104

10. glycine cleavage complex (GCCb), EC 2.1.2.10
   S-Aminomethyldihydrolipoylprotein + 5,6,7,8-Tetrahydrofolate -> Dihydrolipolprotein + 5,10-Methylenetetrahydrofolate + Ammonium  (cytosol)
   Genes: 585543.3.peg.1416 and 585543.3.peg.877

11. glycine-cleavage complex (GCCc), EC 1.8.1.4
   Dihydrolipolprotein + NAD+ -> H+ + Lipoylprotein + NADH  (cytosol)
   Genes: (585543.3.peg.1104 and 585543.3.peg.1416) or 585543.3.peg.1416 or 585543.3.peg.2057

12. Glycine Hydroxymethyltransferase, Reversible (GHMT2r), EC 2.1.2.1
   L-serine + 5,6,7,8-Tetrahydrofolate <-> Glycine + H2O + 5,10-Methylenetetrahydrofolate  (cytosol)
   Genes: 585543.3.peg.3453

13. glycine C-acetyltransferase (GLYAT), EC 2.3.1.29, 2.3.1.37
   Acetyl-CoA + Glycine <-> L-2-amino-3-oxobutanoic acid + CoA  (cytosol)
   Genes: 585543.3.peg.2884 or 585543.3.peg.3313

14. L-2-amino-3-oxobutanoate decarboxylation (spontaneous) (AOBUTDs), EC 1.1.1.381
   L-2-amino-3-oxobutanoic acid + H+ -> ammonioacetone + CO2  (cytosol)

15. aminopropanol dehydrogenase (APPLDH)
   ammonioacetone + H+ + NADH -> 1-Aminopropan-2-ol + NAD+  (cytosol)

16. L-threonine dehydrogenase (THRD), EC 1.1.1.103
   NAD+ + L-threonine -> L-2-amino-3-oxobutanoic acid + H+ + NADH  (cytosol)
   Genes: 585543.3.peg.2885

17. L-Threonine Deaminase (THRD_L), EC 4.3.1.19
   L-threonine -> 2-Oxobutanoate + Ammonium  (cytosol)

18. 3-Phospho-D-glycerateNAD+ 2-oxidoreductase (PGCDr)
   3-Phospho-D-glycerate + NAD+ <-> 3-phosphonatooxypyruvate(3-) + H+ + NADH  (cytosol)
   Genes: 585543.3.peg.1088

19. Phosphoserine Transaminase (PSERT), EC 2.6.1.52
   3-phosphonatooxypyruvate(3-) + L-glutamate(1-) -> 2-Oxoglutarate + O-Phospho-L-serine  (cytosol)
   Genes: 585543.3.peg.1087 or 585543.3.peg.3096

20. Phosphoserine Phosphatase (L-Serine) (PSP_L), EC 3.1.3.3
   H2O + O-Phospho-L-serine -> phosphate + L-serine  (cytosol)
   Genes: 585543.3.peg.3346